KBase model GCF_000027225.1: Reactions with no subsystem (part 2 of 2)
Organism: Xenorhabdus bovienii SS-2004
215 reactions and 200 genes.

- Malonyl-acyl-carrierprotein- + 4-methyl-hexanoyl-ACP => CO2 + ACP + 6-methyl-3-oxo-octanoyl-ACP in the cytosol. 4-methyl-hexanoyl-ACP:malonyl-[acyl-carrier-protein] C-acyltransferase (decarboxylating) (EC 2.3.1.0), encoded by XBJ1_RS12065 and XBJ1_RS16630 and XBJ1_RS12045 and XBJ1_RS16605.
- NADPH + H+ + 6-methyl-3-oxo-octanoyl-ACP <=> NADP + 6-methyl-3-hydroxy-octanoyl-ACP in the cytosol. 6-methyl-3-oxo-octanoyl-ACP:NADP+ oxidoreductase (EC 1.1.1.0), encoded by XBJ1_RS12455 and XBJ1_RS11530 and XBJ1_RS06035 and XBJ1_RS12055.
- 6-methyl-3-hydroxy-octanoyl-ACP => H2O + 6-methyl-trans-oct-2-enoyl-ACP in the cytosol. 6-methyl-3-hydroxy-octanoyl-ACP hydro-lyase (EC 4.2.1.0), no gene assigned.
- NADH + H+ + 6-methyl-trans-oct-2-enoyl-ACP => NAD + 6-methyl-octanoyl-ACP in the cytosol. 6-methyl-trans-oct-2-enoyl-ACP:NAD+ oxidoreductase (A-specific) (EC 1.3.1.0), encoded by XBJ1_RS10490.
- Malonyl-acyl-carrierprotein- + 6-methyl-octanoyl-ACP => CO2 + ACP + 8-methyl-3-oxo-decanoyl-ACP in the cytosol. 6-methyl-octanoyl-ACP:malonyl-[acyl-carrier-protein] C-acyltransferase (decarboxylating) (EC 2.3.1.0), encoded by XBJ1_RS12065 and XBJ1_RS16630 and XBJ1_RS12045 and XBJ1_RS16605.
- NADPH + H+ + 8-methyl-3-oxo-decanoyl-ACP <=> NADP + 8-methyl-3-hydroxy-decanoyl-ACP in the cytosol. 8-methyl-3-oxo-decanoyl-ACP:NADP+ oxidoreductase (EC 1.1.1.0), encoded by XBJ1_RS12455 and XBJ1_RS11530 and XBJ1_RS06035 and XBJ1_RS12055.
- 8-methyl-3-hydroxy-decanoyl-ACP => H2O + 8-methyl-trans-dec-2-enoyl-ACP in the cytosol. 8-methyl-3-hydroxy-decanoyl-ACP hydro-lyase (EC 4.2.1.0), no gene assigned.
- NADH + H+ + 8-methyl-trans-dec-2-enoyl-ACP => NAD + 8-methyl-decanoyl-ACP in the cytosol. 8-methyl-trans-dec-2-enoyl-ACP:NAD+ oxidoreductase (A-specific) (EC 1.3.1.0), encoded by XBJ1_RS10490.
- Malonyl-acyl-carrierprotein- + 8-methyl-decanoyl-ACP => CO2 + ACP + 10-methyl-3-oxo-dodecanoyl-ACP in the cytosol. 8-methyl-decanoyl-ACP:malonyl-[acyl-carrier-protein] C-acyltransferase (decarboxylating) (EC 2.3.1.0), encoded by XBJ1_RS12065 and XBJ1_RS16630 and XBJ1_RS12045 and XBJ1_RS16605.
- NADPH + H+ + 10-methyl-3-oxo-dodecanoyl-ACP <=> NADP + 10-methyl-3-hydroxy-dodecanoyl-ACP in the cytosol. 10-methyl-3-oxo-dodecanoyl-ACP:NADP+ oxidoreductase (EC 1.1.1.0), encoded by XBJ1_RS12455 and XBJ1_RS11530 and XBJ1_RS06035 and XBJ1_RS12055.
- 10-methyl-3-hydroxy-dodecanoyl-ACP => H2O + 10-methyl-trans-dodec-2-enoyl-ACP in the cytosol. 10-methyl-3-hydroxy-dodecanoyl-ACP hydro-lyase (EC 4.2.1.0), no gene assigned.
- NADH + H+ + 10-methyl-trans-dodec-2-enoyl-ACP => NAD + 10-methyl-dodecanoyl-ACP in the cytosol. 10-methyl-trans-dodec-2-enoyl-ACP:NAD+ oxidoreductase (A-specific) (EC 1.3.1.0), encoded by XBJ1_RS10490.
- Malonyl-acyl-carrierprotein- + 10-methyl-dodecanoyl-ACP => CO2 + ACP + 12-methyl-3-oxo-tetra-decanoyl-ACP in the cytosol. 10-methyl-dodecanoyl-ACP:malonyl-[acyl-carrier-protein] C-acyltransferase (decarboxylating) (EC 2.3.1.0), encoded by XBJ1_RS12065 and XBJ1_RS16630 and XBJ1_RS12045 and XBJ1_RS16605.
- NADPH + H+ + 12-methyl-3-oxo-tetra-decanoyl-ACP <=> NADP + 12-methyl-3-hydroxy-tetra-decanoyl-ACP in the cytosol. 12-methyl-3-oxo-tetra-decanoyl-ACP:NADP+ oxidoreductase (EC 1.1.1.0), encoded by XBJ1_RS12455 and XBJ1_RS11530 and XBJ1_RS06035 and XBJ1_RS12055.
- 12-methyl-3-hydroxy-tetra-decanoyl-ACP => H2O + 12-methyl-trans-tetra-dec-2-enoyl-ACP in the cytosol. 12-methyl-3-hydroxy-tetra-decanoyl-ACP hydro-lyase (EC 4.2.1.0), no gene assigned.
- NADH + H+ + 12-methyl-trans-tetra-dec-2-enoyl-ACP => NAD + 12-methyl-tetra-decanoyl-ACP in the cytosol. 12-methyl-trans-tetra-dec-2-enoyl-ACP:NAD+ oxidoreductase (A-specific) (EC 1.3.1.0), encoded by XBJ1_RS10490.
- Malonyl-acyl-carrierprotein- + 12-methyl-tetra-decanoyl-ACP => CO2 + ACP + 14-methyl-3-oxo-hexa-decanoyl-ACP in the cytosol. 12-methyl-tetra-decanoyl-ACP:malonyl-[acyl-carrier-protein] C-acyltransferase (decarboxylating) (EC 2.3.1.0), encoded by XBJ1_RS12065 and XBJ1_RS16630 and XBJ1_RS12045 and XBJ1_RS16605.
- NADPH + H+ + 14-methyl-3-oxo-hexa-decanoyl-ACP <=> NADP + 14-methyl-3-hydroxy-hexa-decanoyl-ACP in the cytosol. 14-methyl-3-oxo-hexa-decanoyl-ACP:NADP+ oxidoreductase (EC 1.1.1.0), encoded by XBJ1_RS12455 and XBJ1_RS11530 and XBJ1_RS06035 and XBJ1_RS12055.
- 14-methyl-3-hydroxy-hexa-decanoyl-ACP => H2O + 14-methyl-trans-hexa-dec-2-enoyl-ACP in the cytosol. 14-methyl-3-hydroxy-hexa-decanoyl-ACP hydro-lyase (EC 4.2.1.0), no gene assigned.
- NADH + H+ + 14-methyl-trans-hexa-dec-2-enoyl-ACP => NAD + 14-methyl-hexa-decanoyl-ACP in the cytosol. 14-methyl-trans-hexa-dec-2-enoyl-ACP:NAD+ oxidoreductase (A-specific) (EC 1.3.1.0), encoded by XBJ1_RS10490.
- 24 UDP-N-acetylglucosamine + Anteisoheptadecanoyllipoteichoic acid (n=24), linked, unsubstituted <=> 24 UDP + Anteisoheptadecanoyllipoteichoic acid (n=24), linked, N-acetyl-D-glucosamine in the cytosol. anteisoheptadecanoyl-lipoteichoic acid synthesis (n=24), linked, N-acetylglucosamine substituted (EC 2.7.8.-), encoded by XBJ1_RS17825.
- Citrate <=> Isocitrate in the cytosol. citrate hydroxymutase (EC 4.2.1.3), encoded by XBJ1_RS14745 and XBJ1_RS09710. KEGG R01324.
- => DNA replication in the cytosol. DNA replication, encoded by XBJ1_RS01025 and XBJ1_RS06925 and XBJ1_RS00005 and XBJ1_RS05050 and XBJ1_RS05705 and XBJ1_RS03005 and XBJ1_RS07850 and XBJ1_RS12025 and XBJ1_RS06625 and XBJ1_RS03115 and XBJ1_RS02630 and XBJ1_RS16925 and XBJ1_RS08615 and XBJ1_RS11115 and XBJ1_RS18755 and XBJ1_RS18320 and XBJ1_RS00010 and XBJ1_RS14415 and XBJ1_RS13225 and XBJ1_RS16640 and XBJ1_RS17685 and XBJ1_RS07740 and XBJ1_RS00020 and XBJ1_RS09695 and XBJ1_RS19220 and XBJ1_RS13625 and XBJ1_RS07735.
- Isopentenyldiphosphate + all-trans-Heptaprenyl diphosphate => PPi + H+ + Farnesylfarnesylgeraniol in the cytosol. rxn12008 (EC 2.5.1.-), encoded by XBJ1_RS01540. KEGG R05611.
- H2O + gly-asp-L <=> Glycine + L-Aspartate in the cytosol. aminopeptidase (EC 3.4.13.18), encoded by XBJ1_RS02550 or XBJ1_RS01955 or XBJ1_RS03400 or XBJ1_RS14045 or XBJ1_RS12770.
- H2O + Gly-Phe <=> Glycine + L-Phenylalanine in the cytosol. Gly-Phe aminopeptidase (EC 3.4.11.2), encoded by XBJ1_RS02550 or XBJ1_RS01955 or XBJ1_RS03400 or XBJ1_RS14045 or XBJ1_RS12770.
- H2O + L-alanylglycine <=> Glycine + L-Alanine in the cytosol. aminopeptidase (EC 3.4.13.18), encoded by XBJ1_RS02550 or XBJ1_RS01955 or XBJ1_RS03400 or XBJ1_RS14045 or XBJ1_RS12770.
- H2O + Gly-Tyr <=> Glycine + L-Tyrosine in the cytosol. Gly-Try aminopeptidase (EC 3.4.11.2), encoded by XBJ1_RS02550 or XBJ1_RS01955 or XBJ1_RS03400 or XBJ1_RS14045 or XBJ1_RS12770.
- H2O + Gly-Gln <=> Glycine + L-Glutamine in the cytosol. aminopeptidase (EC 3.4.13.18), encoded by XBJ1_RS02550 or XBJ1_RS01955 or XBJ1_RS03400 or XBJ1_RS14045 or XBJ1_RS12770.
- H2O + Gly-Cys <=> Glycine + L-Cysteine in the cytosol. Gly-Cys aminopeptidase (EC 3.4.11.2), encoded by XBJ1_RS02550 or XBJ1_RS01955 or XBJ1_RS03400 or XBJ1_RS14045 or XBJ1_RS12770.
- H2O + gly-glu-L <=> L-Glutamate + Glycine in the cytosol. methionyl aminopeptidase, encoded by XBJ1_RS02550 or XBJ1_RS01955 or XBJ1_RS03400 or XBJ1_RS14045 or XBJ1_RS12770.
- ATP + L-Glutamate + 10-Formyltetrahydrofolate => ADP + Phosphate + H+ + 10-Formyl-THF-L-glutamate in the cytosol. 10-Formyltetrahydrofolate:L-glutamate ligase (ADP-forming) (EC 6.3.2.12, 6.3.2.17), encoded by XBJ1_RS12515. KEGG R01654.
- H2O + ala-L-glu-L <=> L-Glutamate + L-Alanine in the cytosol. methionyl aminopeptidase, encoded by XBJ1_RS02550 or XBJ1_RS01955 or XBJ1_RS03400 or XBJ1_RS14045 or XBJ1_RS12770.
- 2-Oxoglutarate + 4-Hydroxy-L-glutamate <=> L-Glutamate + 4-Hydroxy-2-oxoglutarate in the cytosol. 4-Hydroxy-L-glutamate:2-oxoglutarate aminotransferase (EC 2.6.1.23), encoded by XBJ1_RS20320 and XBJ1_RS03780 and XBJ1_RS03420 and XBJ1_RS09040 and XBJ1_RS17585. KEGG R03266.
- L-Glutamate + H+ + L-3-Cyanoalanine => H2O + CO2 + gamma-Glutamyl-3-aminopropiononitrile in the cytosol. gamma-glutamyltranspeptidase family protein (EC 2.3.2.2), encoded by XBJ1_RS07235.
- H2O + ala-L-Thr-L <=> L-Alanine + L-Threonine in the cytosol. methionyl aminopeptidase, encoded by XBJ1_RS02550 or XBJ1_RS01955 or XBJ1_RS03400 or XBJ1_RS14045 or XBJ1_RS12770.
- H2O + Ala-Gln <=> L-Alanine + L-Glutamine in the cytosol. aminopeptidase (EC 3.4.13.18), encoded by XBJ1_RS02550 or XBJ1_RS01955 or XBJ1_RS03400 or XBJ1_RS14045 or XBJ1_RS12770.
- H2O + ala-L-asp-L <=> L-Alanine + L-Aspartate in the cytosol. aminopeptidase (EC 3.4.13.18), encoded by XBJ1_RS02550 or XBJ1_RS01955 or XBJ1_RS03400 or XBJ1_RS14045 or XBJ1_RS12770.
- H2O + Ala-His <=> L-Alanine + L-Histidine in the cytosol. aminopeptidase (EC 3.4.13.18), encoded by XBJ1_RS02550 or XBJ1_RS01955 or XBJ1_RS03400 or XBJ1_RS14045 or XBJ1_RS12770.
- H2O + H+ + met-L-ala-L <=> L-Alanine + L-Methionine in the cytosol. methionyl aminopeptidase, encoded by XBJ1_RS02550 or XBJ1_RS01955 or XBJ1_RS03400 or XBJ1_RS14045 or XBJ1_RS12770.
- H2O + Gly-Met <=> Glycine + L-Methionine in the cytosol. aminopeptidase (EC 3.4.13.18), encoded by XBJ1_RS02550 or XBJ1_RS01955 or XBJ1_RS03400 or XBJ1_RS14045 or XBJ1_RS12770.
- H2O + Gly-Leu <=> Glycine + L-Leucine in the cytosol. Gly-Leu aminopeptidase (EC 3.4.11.2), encoded by XBJ1_RS02550 or XBJ1_RS01955 or XBJ1_RS03400 or XBJ1_RS14045 or XBJ1_RS12770.
- H2O + gly-asn-L <=> Glycine + L-Asparagine in the cytosol. methionyl aminopeptidase, encoded by XBJ1_RS02550 or XBJ1_RS01955 or XBJ1_RS03400 or XBJ1_RS14045 or XBJ1_RS12770.
- S-Adenosyl-homocysteine + H+ + 5-Methyltetrahydropteroyltri-L-glutamate <=> S-Adenosyl-L-methionine + Tetrahydropteroyltri-L-glutamate in the cytosol. Methyltransferase (EC 2.1.1.-), encoded by XBJ1_RS02160.
- S-Adenosyl-L-methionine + Putrescine => CO2 + 5-Methylthioadenosine + Spermidine in the cytosol. Spermidine synthase, no gene assigned.
- H+ + 5-Methylthioadenosine + L-Homoserine => H2O + S-Adenosyl-L-methionine in the cytosol. S-Adenosyl-L-methionine hydrolase (EC 3.3.1.2), no gene assigned. KEGG R00175.
- NAD + TTP <=> NADP + H+ + dTDP in the cytosol. NAD kinase (dTTP) (EC 2.7.1.23), encoded by XBJ1_RS13405.
- 24 UDP-N-acetylglucosamine + Palmitoyllipoteichoic acid (n=24), linked, unsubstituted <=> 24 UDP + Palmitoyllipoteichoic acid (n=24), linked, N-acetyl-D-glucosamine in the cytosol. palmitoyl-lipoteichoic acid synthesis (n=24), linked, N-acetylglucosamine substituted (EC 2.7.8.-), encoded by XBJ1_RS17825.
- H2O + gly-pro-L => Glycine + L-Proline in the cytosol. methionyl aminopeptidase, encoded by XBJ1_RS02550 or XBJ1_RS01955 or XBJ1_RS03400 or XBJ1_RS14045 or XBJ1_RS12770.
- O2 + 2 2-Methylbutyryl-CoA <=> 2 H2O + 2 Tiglyl-CoA in the cytosol. (S)-2-methylbutanoyl-CoA:oxygen 2,3-oxidoreductase (EC 1.3.99.2), encoded by XBJ1_RS07500 or (XBJ1_RS14170 and XBJ1_RS11450).
- ATP + CoA + fa4 => PPi + AMP + fa4coa in the cytosol. FACOAL150(anteiso) (EC 6.2.1.3), encoded by XBJ1_RS09130 and XBJ1_RS07515 and XBJ1_RS04870 and XBJ1_RS19040 and XBJ1_RS09520 and XBJ1_RS09120 and XBJ1_RS11445 and XBJ1_RS11415 and XBJ1_RS11410 and XBJ1_RS01345 and XBJ1_RS09125 and XBJ1_RS08360 and XBJ1_RS01800 and XBJ1_RS14930.
- 24 UDP-N-acetylglucosamine + Anteisopentadecanoyllipoteichoic acid (n=24), linked, unsubstituted <=> 24 UDP + Anteisopentadecanoyllipoteichoic acid (n=24), linked, N-acetyl-D-glucosamine in the cytosol. anteisopentadecanoyl-lipoteichoic acid synthesis (n=24), linked, N-acetylglucosamine substituted (EC 2.7.8.-), encoded by XBJ1_RS17825.
- ATP + H2CO3 + AIR => ADP + Phosphate + H+ + 5'-Phosphoribosyl-4-carboxy-5-aminoimidazole in the cytosol. NCAIR synthetase and NCAIR mutase, encoded by XBJ1_RS13080 and XBJ1_RS13075.
- NADH + H+ + 14-methyl-trans-pentadec-2-enoyl-ACP => NAD + 14-methyl-pentadecanoyl-ACP in the cytosol. 14-methyl-trans-pentadec-2-enoyl-ACP:NAD+ oxidoreductase (A-specific) (EC 1.3.1.0), encoded by XBJ1_RS10490.
- H2O + AIR <=> 0.5 O2 + Phosphate + H+ + Glycolaldehyde + Toxopyrimidine in the cytosol. 4-amino-5-hydroxymethyl-2-methylpyrimidine synthetase, encoded by XBJ1_RS17190.
- Acetyl-CoA + Carboxybiotin-carboxyl-carrier protein => Malonyl-CoA + Holo-[carboxylase] in the cytosol. Acetyl-CoA:carbon-dioxide ligase (ADP-forming) (EC 6.4.1.2), encoded by XBJ1_RS02635 and XBJ1_RS12520. KEGG R04386.
- NADH + H+ + 10-methyl-trans-undec-2-enoyl-ACP => NAD + 10-methyl-undecanoyl-ACP in the cytosol. 10-methyl-trans-undec-2-enoyl-ACP:NAD+ oxidoreductase (A-specific) (EC 1.3.1.0), encoded by XBJ1_RS10490.
- Malonyl-acyl-carrierprotein- + 10-methyl-undecanoyl-ACP => CO2 + ACP + 12-methyl-3-oxo-tridecanoyl-ACP in the cytosol. 10-methyl-undecanoyl-ACP:malonyl-[acyl-carrier-protein] C-acyltransferase (decarboxylating) (EC 2.3.1.0), encoded by XBJ1_RS12065 and XBJ1_RS16630 and XBJ1_RS12045 and XBJ1_RS16605.
- NADPH + H+ + 12-methyl-3-oxo-tridecanoyl-ACP <=> NADP + 12-methyl-3-hydroxy-tridecanoyl-ACP in the cytosol. 12-methyl-3-oxo-tridecanoyl-ACP:NADP+ oxidoreductase (EC 1.1.1.0), encoded by XBJ1_RS12455 and XBJ1_RS11530 and XBJ1_RS06035 and XBJ1_RS12055.
- NADH + H+ + 6-methyl-trans-hept-2-enoyl-ACP => NAD + 6-methyl-heptanoyl-ACP in the cytosol. 6-methyl-trans-hept-2-enoyl-ACP:NAD+ oxidoreductase (A-specific) (EC 1.3.1.0), encoded by XBJ1_RS10490.
- Malonyl-acyl-carrierprotein- + 6-methyl-heptanoyl-ACP => CO2 + ACP + 8-methyl-3-oxo-nonanoyl-ACP in the cytosol. 6-methyl-heptanoyl-ACP:malonyl-[acyl-carrier-protein] C-acyltransferase (decarboxylating) (EC 2.3.1.0), encoded by XBJ1_RS12065 and XBJ1_RS16630 and XBJ1_RS12045 and XBJ1_RS16605.
- NADPH + H+ + 8-methyl-3-oxo-nonanoyl-ACP <=> NADP + 8-methyl-3-hydroxy-nonanoyl-ACP in the cytosol. 8-methyl-3-oxo-nonanoyl-ACP:NADP+ oxidoreductase (EC 1.1.1.0), encoded by XBJ1_RS12455 and XBJ1_RS11530 and XBJ1_RS06035 and XBJ1_RS12055.
- H+ + dATP + GMP <=> GDP + dADP in the cytosol. guanylate kinase (GMP:dATP), encoded by XBJ1_RS01020.
- => RNA transcription in the cytosol. RNA transcription, encoded by XBJ1_RS07855 and XBJ1_RS01615 and XBJ1_RS17300 and XBJ1_RS18010 and XBJ1_RS17305 and XBJ1_RS13345 and XBJ1_RS07820 and XBJ1_RS12575 and XBJ1_RS18905 and XBJ1_RS13885.
- H2O + Ala-Leu => L-Alanine + L-Leucine in the cytosol. aminopeptidase (EC 3.4.13.18), encoded by XBJ1_RS02550 or XBJ1_RS01955 or XBJ1_RS03400 or XBJ1_RS14045 or XBJ1_RS12770.
- ATP + CoA + fa12 => PPi + AMP + fa12coa in the cytosol. FACOAL170(anteiso) (EC 6.2.1.3), encoded by XBJ1_RS09130 and XBJ1_RS07515 and XBJ1_RS04870 and XBJ1_RS19040 and XBJ1_RS09520 and XBJ1_RS09120 and XBJ1_RS11445 and XBJ1_RS11415 and XBJ1_RS11410 and XBJ1_RS09125 and XBJ1_RS14930 and XBJ1_RS08360 and XBJ1_RS01345 and XBJ1_RS01800.
- O2 + 2-Octaprenyl-6-methoxyphenol => H2O + 2-Octaprenyl-6-methoxy-1,4-benzoquinone in the cytosol. 2-octaprenyl-6-methoxyphenol hydroxylase, encoded by XBJ1_RS14680.
- => Protein biosynthesis in the cytosol. Protein biosynthesis, encoded by XBJ1_RS18130 and XBJ1_RS17350 and XBJ1_RS18115 and XBJ1_RS07845 and XBJ1_RS13615 and XBJ1_RS09080 and XBJ1_RS13895 and XBJ1_RS07400 and XBJ1_RS18140 and XBJ1_RS18095 and XBJ1_RS10745 and XBJ1_RS14605 and XBJ1_RS17980 and XBJ1_RS18100 and XBJ1_RS12075 and XBJ1_RS18040 and XBJ1_RS18045 and XBJ1_RS19175 and XBJ1_RS18675 and XBJ1_RS10740 and XBJ1_RS18030 and XBJ1_RS01545 and XBJ1_RS18120 and XBJ1_RS02555 and XBJ1_RS18050 and XBJ1_RS09590 and XBJ1_RS03805 and XBJ1_RS02645 and XBJ1_RS01445 and XBJ1_RS10500 and XBJ1_RS13060 and XBJ1_RS18080 and XBJ1_RS10755 and XBJ1_RS10765 and XBJ1_RS04030 and XBJ1_RS00240 and XBJ1_RS18125 and XBJ1_RS18020 and XBJ1_RS10750 and XBJ1_RS13880 and XBJ1_RS01435 and XBJ1_RS09435 and XBJ1_RS01550 and XBJ1_RS18060 and XBJ1_RS17310 and XBJ1_RS16375 and XBJ1_RS17315 and XBJ1_RS18015 and XBJ1_RS18910 and XBJ1_RS18005 and XBJ1_RS18065 and XBJ1_RS01065 and XBJ1_RS01450 and XBJ1_RS01060 and XBJ1_RS18670 and XBJ1_RS07410 and XBJ1_RS12710 and XBJ1_RS18090 and XBJ1_RS18025 and XBJ1_RS13975 and XBJ1_RS13200 and XBJ1_RS18135 and XBJ1_RS20360 and XBJ1_RS18075 and XBJ1_RS01635 and XBJ1_RS16380 and XBJ1_RS18110 and XBJ1_RS01945 and XBJ1_RS18105 and XBJ1_RS17355 and XBJ1_RS03410 and XBJ1_RS18055 and XBJ1_RS18070 and XBJ1_RS18085 and XBJ1_RS09180 and XBJ1_RS17320.
- Acetyl-CoA + dTDP-4-amino-4,6-dideoxy-D-glucose => CoA + H+ + dTDP-4-acetamido-4,6-dideoxy-D-galactose in the cytosol. dTDP-4-amino-4,6-dideoxy-D-glucose acetyltransferase, encoded by XBJ1_RS17795.
- H2O + Adenosine 3-5-bisphosphate => Phosphate + AMP in the cytosol. Adenosine 3',5'-bisphosphate 3'-phosphohydrolase (EC 3.1.3.7), encoded by XBJ1_RS01460. KEGG R00188.
- NADH + H+ + (2E)-Decenoyl-CoA => NAD + Decanoyl-CoA in the cytosol. acyl-CoA dehydrogenase (decanoyl-CoA), encoded by XBJ1_RS07500.
- 45 UDPglucuronate + 45 UDP-N-acetyl-D-galactosamine <=> 45 UDP + 45 UMP + teichuronic acid (GlcA + GalNac, 45 repeating unit) in the cytosol. teichuronic acid (n=45), unlinked, GalNAc-GlcA repeated, encoded by XBJ1_RS18520.
- ALCTT <=> 2-Oxo-3-hydroxyisovalerate in the cytosol. 2-Acetolactate methylmutase (EC 5.4.99.3), encoded by XBJ1_RS17860. KEGG R03052.
- hexadecanoyl-acp + Malonyl-acyl-carrierprotein- => CO2 + ACP + 3-Oxooctodecanoyl-ACP in the cytosol. 3-Oxooctodecanoyl-ACP:malonyl-[acyl-carrier-protein] C-acyltransferase (decarboxylating) (EC 2.3.1.0), encoded by XBJ1_RS12065 and XBJ1_RS16630 and XBJ1_RS12045 and XBJ1_RS16605.
- NADPH + H+ + 3-Oxooctodecanoyl-ACP <=> NADP + 3-Hydroxyoctodecanoyl-ACP in the cytosol. 3-Hydroxyoctodecanoyl-ACP:NADP+ oxidoreductase (EC 1.1.1.0), encoded by XBJ1_RS12455 and XBJ1_RS11530 and XBJ1_RS06035 and XBJ1_RS12055.
- 24 UDP-N-acetylglucosamine + Isopentadecanoyllipoteichoic acid (n=24), linked, unsubstituted <=> 24 UDP + Isopentadecanoyllipoteichoic acid (n=24), linked, N-acetyl-D-glucosamine in the cytosol. isopentadecanoyl-lipoteichoic acid synthesis (n=24), linked, N-acetylglucosamine substituted (EC 2.7.8.-), encoded by XBJ1_RS17825.
- H2O + 5-Hydroxyisourate => CO2 + H+ + (R)-Allantoin in the cytosol. rxn04132, no gene assigned. KEGG R06063.
- D-mannose-6-phosphate <=> D-fructose-6-phosphate in the cytosol. D-mannose-6-phosphate aldose-ketose-isomerase (EC 5.3.1.8), encoded by XBJ1_RS09815 and XBJ1_RS05465. KEGG R00772.
- D-glucose-6-phosphate <=> D-fructose-6-phosphate in the cytosol. D-glucose-6-phosphate aldose-ketose-isomerase (EC 5.3.1.9), encoded by XBJ1_RS17070. KEGG R00771.
- 24 UDP-N-acetylglucosamine + Isoheptadecanoyllipoteichoic acid (n=24), linked, unsubstituted <=> 24 UDP + Isoheptadecanoyllipoteichoic acid (n=24), linked, N-acetyl-D-glucosamine in the cytosol. isoheptadecanoyl-lipoteichoic acid synthesis (n=24), linked, N-acetylglucosamine substituted (EC 2.7.8.-), encoded by XBJ1_RS17825.
- ATP + CoA + fa1 => PPi + AMP + fa1coa in the cytosol. FACOAL140(ISO) (EC 6.2.1.3), encoded by XBJ1_RS09130 and XBJ1_RS07515 and XBJ1_RS04870 and XBJ1_RS19040 and XBJ1_RS09520 and XBJ1_RS09120 and XBJ1_RS11445 and XBJ1_RS11415 and XBJ1_RS11410 and XBJ1_RS09125 and XBJ1_RS14930 and XBJ1_RS08360 and XBJ1_RS01345 and XBJ1_RS01800.
- NADH + H+ + 4-methyl-trans-pent-2-enoyl-ACP => NAD + 4-methyl-pentanoyl-ACP in the cytosol. 4-methyl-trans-pent-2-enoyl-ACP:NAD+ oxidoreductase (A-specific) (EC 1.3.1.0), encoded by XBJ1_RS10490.
- Malonyl-acyl-carrierprotein- + 4-methyl-pentanoyl-ACP => CO2 + ACP + 6-methyl-3-oxo-heptanoyl-ACP in the cytosol. 4-methyl-pentanoyl-ACP:malonyl-[acyl-carrier-protein] C-acyltransferase (decarboxylating) (EC 2.3.1.0), encoded by XBJ1_RS12065 and XBJ1_RS16630 and XBJ1_RS12045 and XBJ1_RS16605.
- NADPH + H+ + 6-methyl-3-oxo-heptanoyl-ACP <=> NADP + 6-methyl-3-hydroxy-heptanoyl-ACP in the cytosol. 6-methyl-3-oxo-heptanoyl-ACP:NADP+ oxidoreductase (EC 1.1.1.0), encoded by XBJ1_RS12455 and XBJ1_RS11530 and XBJ1_RS06035 and XBJ1_RS12055.
- NADH + H+ + 12-methyl-trans-tridec-2-enoyl-ACP => NAD + 12-methyl-tridecanoyl-ACP in the cytosol. 12-methyl-trans-tridec-2-enoyl-ACP:NAD+ oxidoreductase (A-specific) (EC 1.3.1.0), encoded by XBJ1_RS10490.
- Malonyl-acyl-carrierprotein- + 12-methyl-tridecanoyl-ACP => CO2 + ACP + 14-methyl-3-oxo-pentadecanoyl-ACP in the cytosol. 12-methyl-tridecanoyl-ACP:malonyl-[acyl-carrier-protein] C-acyltransferase (decarboxylating) (EC 2.3.1.0), encoded by XBJ1_RS12065 and XBJ1_RS16630 and XBJ1_RS12045 and XBJ1_RS16605.
- NADPH + H+ + 14-methyl-3-oxo-pentadecanoyl-ACP <=> NADP + 14-methyl-3-hydroxy-pentadecanoyl-ACP in the cytosol. 14-methyl-3-oxo-pentadecanoyl-ACP:NADP+ oxidoreductase (EC 1.1.1.0), encoded by XBJ1_RS12455 and XBJ1_RS11530 and XBJ1_RS06035 and XBJ1_RS12055.
- H+ + Glycerol-3-phosphate + Palmitoyl-CoA => CoA + 1-hexadecanoyl-sn-glycerol 3-phosphate in the cytosol. glycerol-3-phosphate: acyl-coa acyltransferase (16:0) (EC 2.3.1.15), encoded by XBJ1_RS17055 or (XBJ1_RS12070 and XBJ1_RS07830).
- Palmitoyl-CoA + 1-hexadecanoyl-sn-glycerol 3-phosphate => CoA + 1,2-dihexadecanoyl-sn-glycerol 3-phosphate in the cytosol. palmitoyl-1-acylglycerol-3-phosphate O-acyltransferase (EC 2.3.1.51), encoded by XBJ1_RS18425 and XBJ1_RS07730.
- ATP + CoA + fa11 => PPi + AMP + fa11coa in the cytosol. FACOAL170(ISO) (EC 6.2.1.3), encoded by XBJ1_RS09130 and XBJ1_RS07515 and XBJ1_RS04870 and XBJ1_RS19040 and XBJ1_RS09520 and XBJ1_RS09120 and XBJ1_RS11445 and XBJ1_RS11415 and XBJ1_RS11410 and XBJ1_RS09125 and XBJ1_RS14930 and XBJ1_RS08360 and XBJ1_RS01345 and XBJ1_RS01800.
- 24 UDP-N-acetylglucosamine + Stearoyllipoteichoic acid (n=24), linked, unsubstituted <=> 24 UDP + Stearoyllipoteichoic acid (n=24), linked, N-acetyl-D-glucosamine in the cytosol. stearoyl-lipoteichoic acid synthesis (n=24), linked, N-acetylglucosamine substituted (EC 2.7.8.-), encoded by XBJ1_RS17825.
- ATP + CoA + fa3 => PPi + AMP + fa3coa in the cytosol. FACOAL150(ISO) (EC 6.2.1.3), encoded by XBJ1_RS09130 and XBJ1_RS07515 and XBJ1_RS01800 and XBJ1_RS04870 and XBJ1_RS19040 and XBJ1_RS09520 and XBJ1_RS09120 and XBJ1_RS11445 and XBJ1_RS11415 and XBJ1_RS11410 and XBJ1_RS09125 and XBJ1_RS08360 and XBJ1_RS01345 and XBJ1_RS14930.
- 24 UDP-N-acetylglucosamine + Isohexadecanoyllipoteichoic acid (n=24), linked, unsubstituted <=> 24 UDP + Isohexadecanoyllipoteichoic acid (n=24), linked, N-acetyl-D-glucosamine in the cytosol. isohexadecanoyl-lipoteichoic acid synthesis (n=24), linked, N-acetylglucosamine substituted (EC 2.7.8.-), encoded by XBJ1_RS17825.
- H2O + cellobiose 6-phoshate => D-Glucose + D-glucose-6-phosphate in the cytosol. 6-phospho-beta-D-glucosyl-(1->4)-D-glucose 6-phosphoglucohydrolase (EC 3.2.1.86), encoded by XBJ1_RS15910. KEGG R00839.
- NADH + H+ + 8-methyl-trans-non-2-enoyl-ACP => NAD + 8-methyl-nonanoyl-ACP in the cytosol. 8-methyl-trans-non-2-enoyl-ACP:NAD+ oxidoreductase (A-specific) (EC 1.3.1.0), encoded by XBJ1_RS10490.
- Malonyl-acyl-carrierprotein- + 8-methyl-nonanoyl-ACP => CO2 + ACP + 10-methyl-3-oxo-undecanoyl-ACP in the cytosol. 8-methyl-nonanoyl-ACP:malonyl-[acyl-carrier-protein] C-acyltransferase (decarboxylating) (EC 2.3.1.0), encoded by XBJ1_RS12065 and XBJ1_RS16630 and XBJ1_RS12045 and XBJ1_RS16605.
- NADPH + H+ + 10-methyl-3-oxo-undecanoyl-ACP <=> NADP + 10-methyl-3-hydroxy-undecanoyl-ACP in the cytosol. 10-methyl-3-oxo-undecanoyl-ACP:NADP+ oxidoreductase (EC 1.1.1.0), encoded by XBJ1_RS12455 and XBJ1_RS11530 and XBJ1_RS06035 and XBJ1_RS12055.
- Phosphate + Glycogen <=> Glucose-1-phosphate + glycogen(n-1) in the cytosol. 1,4-alpha-glucan-branching enzyme, encoded by XBJ1_RS17255.
- NADH + H+ + (2E)-Dodecenoyl-CoA => NAD + Lauroyl-CoA in the cytosol. acyl-CoA dehydrogenase (dodecanoyl-CoA), encoded by XBJ1_RS07500.
- H2O + 5-Hydroxyisourate => CO2 + H+ + Allantoin in the cytosol. rxn04133, no gene assigned. KEGG R06064.
- 24 UDP-N-acetylglucosamine + Myristoyllipoteichoic acid (n=24), linked, unsubstituted <=> 24 UDP + Myristoyllipoteichoic acid (n=24), linked, N-acetyl-D-glucosamine in the cytosol. myristoyl-lipoteichoic acid synthesis (n=24), linked, N-acetylglucosamine substituted (EC 2.7.8.-), encoded by XBJ1_RS17825.
- NADP + Protein dithiol <=> NADPH + H+ + Protein disulfide in the cytosol. protein-dithiol:NADP+ oxidoreductase (EC 1.8.1.8), encoded by XBJ1_RS06270. KEGG R03914.
- H2O + Cystathionine => NH3 + Pyruvate + Homocysteine in the cytosol. Cystathionine L-homocysteine-lyase (deaminating) (EC 4.4.1.8), encoded by XBJ1_RS07350. KEGG R01285.
- TPP + ALCTT <=> Pyruvate + 2-Hydroxyethyl-ThPP in the cytosol. 2-Acetolactate pyruvate-lyase (carboxylating) (EC 2.2.1.6), encoded by XBJ1_RS14920 and XBJ1_RS17890 and XBJ1_RS17885 and XBJ1_RS14925. KEGG R03050.
- 2-Oxobutyrate + 2-Hydroxyethyl-ThPP <=> TPP + 2-Aceto-2-hydroxybutanoate in the cytosol. (S)-2-Aceto-2-hydroxybutanoate pyruvate-lyase (carboxylating) (EC 2.2.1.6), encoded by XBJ1_RS14920 and XBJ1_RS17890 and XBJ1_RS17885 and XBJ1_RS14925. KEGG R04673.
- NADH + H+ + trans-Octodec-2-enoyl-ACP => NAD + Octodecanoyl-ACP in the cytosol. trans-Octodec-2-enoyl-ACP:NAD+ oxidoreductase (A-specific) (EC 1.3.1.0), encoded by XBJ1_RS10490.
- O2 + 2 Isobutyryl-CoA => 2 H2O + 2 Methacrylyl-CoA in the cytosol. 2-Methylpropanoyl-CoA:oxygen 2,3-oxidoreductase (EC 1.3.99.2), encoded by XBJ1_RS14170 and XBJ1_RS11450.
- 24 UDP-N-acetylglucosamine + Isotetradecanoyllipoteichoic acid (n=24), linked, unsubstituted <=> 24 UDP + Isotetradecanoyllipoteichoic acid (n=24), linked, N-acetyl-D-glucosamine in the cytosol. isotetradecanoyl-lipoteichoic acid synthesis (n=24), linked, N-acetylglucosamine substituted (EC 2.7.8.-), encoded by XBJ1_RS17825.
- H2O + trdox + Peptide-L-methionine <=> trdrd + Peptide-L-methionine (R)-S-oxide in the cytosol. peptide-methionine:thioredoxin-disulfide S-oxidoreductase (EC 1.8.4.12), encoded by XBJ1_RS10355. KEGG R07607.
- H2O2 + trdrd => 2 H2O + trdox in the cytosol. hydrogen peroxide reductase (thioredoxin) (EC 1.11.1.-), encoded by XBJ1_RS17835.